Ribosome - Pedobacter sp. D749
KEGG pathway pev03010
Organism: Pedobacter sp. D749 (Prokaryotes > Bacteria > Bacteroidota > Pedobacter)
The steps and any description are KEGG's general ones. This genome's genes are matched to them by orthology.
Only part of this genome's gene assignments is listed here.
Class: Genetic Information Processing > Translation

[Genes]
  rplA (KYH19_02695): large subunit ribosomal protein L1 [K02863]
  rplJ (KYH19_02700): large subunit ribosomal protein L10 [K02864]
  rplK (KYH19_02690): large subunit ribosomal protein L11 [K02867]
  rplN (KYH19_16265): large subunit ribosomal protein L14 [K02874]
  rplO (KYH19_16220): large subunit ribosomal protein L15 [K02876]
  rplP (KYH19_16280): large subunit ribosomal protein L16 [K02878]
  rplQ (KYH19_16175): large subunit ribosomal protein L17 [K02879]
  rplR (KYH19_16235): large subunit ribosomal protein L18 [K02881]
  rplT (KYH19_07225): large subunit ribosomal protein L20 [K02887]
  rplU (KYH19_10395): large subunit ribosomal protein L21 [K02888]
  rplV (KYH19_16290): large subunit ribosomal protein L22 [K02890]
  rplW (KYH19_16305): large subunit ribosomal protein L23 [K02892]
  rplX (KYH19_16260): large subunit ribosomal protein L24 [K02895]
  KYH19_23495: 50S ribosomal protein L25/general stress protein Ctc [K02897]
  rpmA (KYH19_10390): large subunit ribosomal protein L27 [K02899]
  rpmB (KYH19_15775): large subunit ribosomal protein L28 [K02902]
  rpmC (KYH19_16275): large subunit ribosomal protein L29 [K02904]
  rplC (KYH19_16315): large subunit ribosomal protein L3 [K02906]
  rpmD (KYH19_16225): large subunit ribosomal protein L30 [K02907]
  KYH19_10605: type B 50S ribosomal protein L31 [K02909]
  rpmF (KYH19_23180): large subunit ribosomal protein L32 [K02911]
  rpmG (KYH19_15780): large subunit ribosomal protein L33 [K02913]
  rpmH (KYH19_10780): large subunit ribosomal protein L34 [K02914]
  rpmI (KYH19_07220): large subunit ribosomal protein L35 [K02916]
  rpmJ (KYH19_16200): large subunit ribosomal protein L36 [K02919]
  rplE (KYH19_16255): large subunit ribosomal protein L5 [K02931]
  rplL (KYH19_02705): large subunit ribosomal protein L7/L12 [K02935]
  rplI (KYH19_02300): large subunit ribosomal protein L9 [K02939]
  rpsA (KYH19_13755): small subunit ribosomal protein S1 [K02945]
  rpsK (KYH19_16190): small subunit ribosomal protein S11 [K02948]
  rpsL (KYH19_16395): small subunit ribosomal protein S12 [K02950]
  rpsM (KYH19_16195): small subunit ribosomal protein S13 [K02952]
  rpsN (KYH19_16250): small subunit ribosomal protein S14 [K02954]
  rpsO (KYH19_09225): small subunit ribosomal protein S15 [K02956]
  rpsQ (KYH19_16270): small subunit ribosomal protein S17 [K02961]
  rpsR (KYH19_02295): small subunit ribosomal protein S18 [K02963]
  rpsS (KYH19_16295): small subunit ribosomal protein S19 [K02965]
  rpsB (KYH19_22650): small subunit ribosomal protein S2 [K02967]
  rpsU (KYH19_02630): small subunit ribosomal protein S21 [K02970]
  rpsC (KYH19_16285): small subunit ribosomal protein S3 [K02982]
  rpsD (KYH19_16185): small subunit ribosomal protein S4 [K02986]
  rpsE (KYH19_16230): small subunit ribosomal protein S5 [K02988]
  rpsF (KYH19_02290): small subunit ribosomal protein S6 [K02990]
  rpsG (KYH19_16390): small subunit ribosomal protein S7 [K02992]
  rpsH (KYH19_16245): small subunit ribosomal protein S8 [K02994]
  rpsI (KYH19_22655): small subunit ribosomal protein S9 [K02996]
